Metabolic pathways - Methanobacterium formicicum DSM1535 (part 3 of 4)
KEGG pathway mfi01100
Organism: Methanobacterium formicicum DSM1535 (Prokaryotes > Archaea > Methanobacteriota > Methanobacterium)
Projected from a reference pathway through KEGG orthologs, so not all of it need apply to this organism.
Only part of this genome's gene assignments is listed here.

## Shikimate pathway, phosphoenolpyruvate + erythrose-4P => chorismate (module M00022, partly present)
6. Shikimate 3-phosphate <=> 5-O-(1-Carboxyvinyl)-3-phosphoshikimate. Phosphoenolpyruvate + Shikimate 3-phosphate <=> Orthophosphate + 5-O-(1-Carboxyvinyl)-3-phosphoshikimate (R03460, EC 2.5.1.19). Catalysed by 3-phosphoshikimate 1-carboxyvinyltransferase: aroA (DSM1535_1674).
7. 5-O-(1-Carboxyvinyl)-3-phosphoshikimate <=> Chorismate. 5-O-(1-Carboxyvinyl)-3-phosphoshikimate <=> Chorismate + Orthophosphate (R01714, EC 4.2.3.5). Catalysed by chorismate synthase: aroC (DSM1535_2109).

## Pyrimidine deoxyribonucleotide biosynthesis, UDP => dTTP (module M00938, partly present)
1. UDP <=> dUDP. Reaction R02018.
2. dUDP <=> dUTP. ATP + dUDP <=> ADP + dUTP (R02331, EC 2.7.4.6). Catalysed by nucleoside-diphosphate kinase: ndk.
3. dUTP <=> dUMP. dUTP + H2O <=> dUMP + Diphosphate (R02100, EC 3.6.1.23). Catalysed by dUTP diphosphatase: dut (DSM1535_0652).
4. dUMP <=> dTMP. dUMP + 5,10-Methylenetetrahydrofolate <=> Dihydrofolate + dTMP (R02101, EC 2.1.1.45). Catalysed by thymidylate synthase: thyA (DSM1535_2391).
5. dTMP <=> dTDP. ATP + dTMP <=> ADP + dTDP (R02094, EC 2.7.4.9). Catalysed by dTMP kinase: tmk (DSM1535_0679), DSM1535_0681.
6. dTDP <=> dTTP. ATP + dTDP <=> ADP + dTTP (R02093, EC 2.7.4.6). Catalysed by nucleoside-diphosphate kinase: ndk.

## Riboflavin biosynthesis, fungi, GTP => riboflavin/FMN/FAD (module M00911, partly present)
1. GTP <=> 2,5-Diamino-6-(5-phospho-D-ribosylamino)pyrimidin-4(3H)-one. Reaction R00425.
2. 2,5-Diamino-6-(5-phospho-D-ribosylamino)pyrimidin-4(3H)-one => 2,5-Diamino-6-(5-phospho-D-ribitylamino)pyrimidin-4(3H)-one. 2,5-Diamino-6-(5-phospho-D-ribosylamino)pyrimidin-4(3H)-one + NADH + H+ <=> 2,5-Diamino-6-(5-phospho-D-ribitylamino)pyrimidin-4(3H)-one + NAD+ (R09375, EC 1.1.1.302). Catalysed by 2,5-diamino-6-(ribosylamino)-4(3H)-pyrimidinone 5'-phosphate reductase: DSM1535_1115, DSM1535_2318. Alternatively: 2,5-Diamino-6-(5-phospho-D-ribosylamino)pyrimidin-4(3H)-one + NADPH + H+ <=> 2,5-Diamino-6-(5-phospho-D-ribitylamino)pyrimidin-4(3H)-one + NADP+ (R09376, EC 1.1.1.302). Catalysed by 2,5-diamino-6-(ribosylamino)-4(3H)-pyrimidinone 5'-phosphate reductase: DSM1535_1115, DSM1535_2318.
3. 2,5-Diamino-6-(5-phospho-D-ribitylamino)pyrimidin-4(3H)-one <=> 5-Amino-6-(5'-phospho-D-ribitylamino)uracil. Reaction R09377.
4. 5-Amino-6-(5'-phospho-D-ribitylamino)uracil <=> 5-Amino-6-(1-D-ribitylamino)uracil. Reaction R07280.
5. New starting compound: D-Ribulose 5-phosphate <=> L-3,4-Dihydroxybutan-2-one 4-phosphate. D-Ribulose 5-phosphate <=> L-3,4-Dihydroxybutan-2-one 4-phosphate + Formate (R07281, EC 4.1.99.12). Catalysed by 3,4-dihydroxy 2-butanone 4-phosphate synthase: ribB (DSM1535_1406).
6. 5-Amino-6-(1-D-ribitylamino)uracil + L-3,4-Dihydroxybutan-2-one 4-phosphate <=> 6,7-Dimethyl-8-(D-ribityl)lumazine. 5-Amino-6-(1-D-ribitylamino)uracil + L-3,4-Dihydroxybutan-2-one 4-phosphate <=> 6,7-Dimethyl-8-(D-ribityl)lumazine + 2 H2O + Orthophosphate (R04457, EC 2.5.1.78). Catalysed by 6,7-dimethyl-8-ribityllumazine synthase: ribH (DSM1535_1224).
7. 6,7-Dimethyl-8-(D-ribityl)lumazine <=> Riboflavin. 2 6,7-Dimethyl-8-(D-ribityl)lumazine <=> Riboflavin + 5-Amino-6-(1-D-ribitylamino)uracil (R00066, EC 2.5.1.9). Catalysed by riboflavin synthase: ribC (DSM1535_2389).
8. Riboflavin <=> FMN. Reaction R00549.
9. FMN <=> FAD. ATP + FMN <=> Diphosphate + FAD (R00161, EC 2.7.7.2). Catalysed by FAD synthetase: taqD (DSM1535_2216).

## Methanofuran biosynthesis (module M00935, partly present)
1. D-Glyceraldehyde 3-phosphate <=> (5-Formylfuran-3-yl)methyl phosphate. (5-Formylfuran-3-yl)methyl phosphate + Orthophosphate + 2 H2O <=> 2 D-Glyceraldehyde 3-phosphate (R10935, EC 4.2.3.153). Catalysed by (5-formylfuran-3-yl)methyl phosphate synthase: DSM1535_1751.
2. (5-Formylfuran-3-yl)methyl phosphate <=> [5-(Aminomethyl)furan-3-yl]methyl phosphate. Reaction R11038.
3. [5-(Aminomethyl)furan-3-yl]methyl phosphate <=> [5-(Aminomethyl)furan-3-yl]methyl diphosphate. [5-(Aminomethyl)furan-3-yl]methyl phosphate + ATP <=> [5-(Aminomethyl)furan-3-yl]methyl diphosphate + ADP (R11039, EC 2.7.4.31). Catalysed by 5-(aminomethyl)-3-furanmethanol phosphate kinase: DSM1535_0770.
4. New starting compound: L-Tyrosine <=> Tyramine. L-Tyrosine <=> Tyramine + CO2 (R00736, EC 4.1.1.25). Catalysed by tyrosine decarboxylase / aspartate 1-decarboxylase: mfnA (DSM1535_0868).
5. Tyramine <=> gamma-Glutamyltyramine. ATP + Tyramine + L-Glutamate <=> ADP + Orthophosphate + gamma-Glutamyltyramine (R10902, EC 6.3.4.24). Catalysed by tyramine---L-glutamate ligase: DSM1535_2199.
6. [5-(Aminomethyl)furan-3-yl]methyl diphosphate + gamma-Glutamyltyramine <=> (4-{4-[2-(gamma-L-Glutamylamino)ethyl]phenoxymethyl}furan-2-yl)methanamine. [5-(Aminomethyl)furan-3-yl]methyl diphosphate + gamma-Glutamyltyramine <=> (4-{4-[2-(gamma-L-Glutamylamino)ethyl]phenoxymethyl}furan-2-yl)methanamine + Diphosphate (R11040, EC 2.5.1.131). Catalysed by (4-(4-[2-(gamma-L-glutamylamino)ethyl]phenoxymethyl)furan-2-yl)methanamine synthase: DSM1535_2198.

## Guanine ribonucleotide biosynthesis, IMP => GDP,GTP (module M00050, partly present)
1. IMP <=> Xanthosine 5'-phosphate. IMP + NAD+ + H2O <=> Xanthosine 5'-phosphate + NADH + H+ (R01130, EC 1.1.1.205). Catalysed by IMP dehydrogenase: guaB (DSM1535_1750).
2. Xanthosine 5'-phosphate <=> GMP. ATP + Xanthosine 5'-phosphate + Ammonia <=> AMP + Diphosphate + GMP (R01230, EC 6.3.5.2). Catalysed by GMP synthase (glutamine-hydrolysing): guaAA (DSM1535_0107), guaAB (DSM1535_0109). Alternatively: ATP + Xanthosine 5'-phosphate + L-Glutamine + H2O <=> AMP + Diphosphate + GMP + L-Glutamate (R01231, EC 6.3.5.2). Catalysed by GMP synthase (glutamine-hydrolysing): guaAA, guaAB.
3. GMP <=> GDP. Reaction R00332.
4. GDP <=> GTP. ATP + GDP <=> ADP + GTP (R00330, EC 2.7.4.6). Catalysed by nucleoside-diphosphate kinase: ndk.

## Deoxyribonucleotide biosynthesis, ADP/GDP/CDP/UDP => dATP/dGTP/dCTP/dUTP (module M00053, partly present)
1. ADP <=> dADP. Reaction R02017.
2. dADP <=> dATP. ATP + dADP <=> ADP + dATP (R01137, EC 2.7.4.6). Catalysed by nucleoside-diphosphate kinase: ndk.
3. New starting compound: GDP <=> dGDP. Reaction R02019.
4. dGDP <=> dGTP. ATP + dGDP <=> ADP + dGTP (R01857, EC 2.7.4.6). Catalysed by nucleoside-diphosphate kinase: ndk.
5. New starting compound: CDP <=> dCDP. Reaction R02024.
6. dCDP <=> dCTP. ATP + dCDP <=> ADP + dCTP (R02326, EC 2.7.4.6). Catalysed by nucleoside-diphosphate kinase: ndk.
7. New starting compound: UDP <=> dUDP. Reaction R02018.
8. dUDP <=> dUTP. Reaction R02331 (ndk), as in step 2 of module M00938.

## Phenylalanine biosynthesis, chorismate => phenylpyruvate => phenylalanine (module M00024, partly present)
1. Chorismate <=> Prephenate (R01715, EC 5.4.99.5). Catalysed by chorismate mutase: DSM1535_2156.
2. Prephenate <=> Phenylpyruvate. Prephenate <=> Phenylpyruvate + H2O + CO2 (R01373, EC 4.2.1.51). Catalysed by prephenate dehydratase: pheA (DSM1535_1033).
3. Phenylpyruvate <=> L-Phenylalanine. L-Phenylalanine + 2-Oxoglutarate <=> Phenylpyruvate + L-Glutamate (R00694, EC 2.6.1.1, 2.6.1.9). Catalysed by aspartate aminotransferase: DSM1535_0454, DSM1535_0604; histidinol-phosphate aminotransferase: hisC.

## Tyrosine biosynthesis, chorismate => HPP => tyrosine (module M00025, partly present)
1. Chorismate <=> Prephenate. Reaction R01715 (DSM1535_2156), as in step 1 of module M00024.
2. Prephenate <=> 3-(4-Hydroxyphenyl)pyruvate. Prephenate + NAD+ <=> 3-(4-Hydroxyphenyl)pyruvate + CO2 + NADH + H+ (R01728, EC 1.3.1.12). Catalysed by prephenate dehydrogenase: DSM1535_0186.
3. 3-(4-Hydroxyphenyl)pyruvate <=> L-Tyrosine. L-Tyrosine + 2-Oxoglutarate <=> 3-(4-Hydroxyphenyl)pyruvate + L-Glutamate (R00734, EC 2.6.1.1, 2.6.1.9). Catalysed by aspartate aminotransferase: DSM1535_0454, DSM1535_0604; histidinol-phosphate aminotransferase: hisC.

## Coenzyme F430 biosynthesis, sirohydrochlorin => coenzyme F430 (module M00836, partly present)
1. Sirohydrochlorin <=> Nickel-sirohydrochlorin. Sirohydrochlorin + Nickel(2+) <=> Nickel-sirohydrochlorin + 2 H+ (R11626, EC 4.99.1.11). Catalysed by sirohydrochlorin cobalto/nickelchelatase: DSM1535_0709, DSM1535_1217.
2. Nickel-sirohydrochlorin <=> Nickel-sirohydrochlorin a,c-diamide. Reaction R11627.
3. Nickel-sirohydrochlorin a,c-diamide <=> 15,17(3)-Seco-F430-17(3)-acid. ATP + Nickel-sirohydrochlorin a,c-diamide + 3 Reduced acceptor + H2O <=> ADP + Orthophosphate + 15,17(3)-Seco-F430-17(3)-acid + 3 Acceptor (R11628, EC 6.3.3.7). Catalysed by Ni-sirohydrochlorin a,c-diamide reductive cyclase subunit CfbC: nifH2-1 (DSM1535_0151); Ni-sirohydrochlorin a,c-diamide reductive cyclase subunit CfbD: DSM1535_1422.
4. 15,17(3)-Seco-F430-17(3)-acid <=> Coenzyme F430. 15,17(3)-Seco-F430-17(3)-acid + ATP <=> Coenzyme F430 + ADP + Orthophosphate (R11629, EC 6.4.1.9). Catalysed by coenzyme F430 synthetase: DSM1535_0095.

## UDP-ManNAc3NAcA biosynthesis, UDP-GlcNAc => UDP-ManNAc3NAcA (module M01035, partly present)
1. UDP-N-acetyl-alpha-D-glucosamine <=> UDP-N-acetyl-2-amino-2-deoxy-D-glucuronate. UDP-N-acetyl-alpha-D-glucosamine + 2 NAD+ + H2O <=> UDP-N-acetyl-2-amino-2-deoxy-D-glucuronate + 2 NADH + 2 H+ (R00421, EC 1.1.1.136). Catalysed by UDP-N-acetyl-D-glucosamine dehydrogenase: DSM1535_0244.
2. UDP-N-acetyl-2-amino-2-deoxy-D-glucuronate <=> UDP-2-acetamido-2-deoxy-alpha-D-ribo-hex-3-uluronate. Reaction R10140.
3. UDP-2-acetamido-2-deoxy-alpha-D-ribo-hex-3-uluronate <=> UDP-2-acetamido-3-amino-2,3-dideoxy-alpha-D-glucuronate. Reaction R10141.
4. UDP-2-acetamido-3-amino-2,3-dideoxy-alpha-D-glucuronate <=> UDP-2,3-diacetamido-2,3-dideoxy-alpha-D-glucuronate. Acetyl-CoA + UDP-2-acetamido-3-amino-2,3-dideoxy-alpha-D-glucuronate <=> CoA + UDP-2,3-diacetamido-2,3-dideoxy-alpha-D-glucuronate (R10100, EC 2.3.1.201). Catalysed by UDP-2-acetamido-3-amino-2,3-dideoxy-glucuronate N-acetyltransferase: DSM1535_0245.
5. UDP-2,3-diacetamido-2,3-dideoxy-alpha-D-glucuronate <=> UDP-2,3-diacetamido-2,3-dideoxy-alpha-D-mannuronate (R09600, EC 5.1.3.23). Catalysed by UDP-GlcNAc3NAcA epimerase: DSM1535_0247.

## UDP-GalNAc biosynthesis, Fru-6P => UDP-GalNAc (module M01002, partly present)
1. D-Fructose 6-phosphate <=> D-Glucosamine 6-phosphate. Reaction R00768 (DSM1535_2219, glmS), as in step 1 of module M00909.
2. D-Glucosamine 6-phosphate <=> D-Galactosamine 6-phosphate. Reaction R12220.
3. D-Galactosamine 6-phosphate <=> alpha-D-Galactosamine 1-phosphate. Reaction R12221.
4. alpha-D-Galactosamine 1-phosphate <=> N-Acetyl-alpha-D-galactosamine 1-phosphate. Acetyl-CoA + alpha-D-Galactosamine 1-phosphate <=> CoA + N-Acetyl-alpha-D-galactosamine 1-phosphate (R12242, EC 2.3.1.276). Catalysed by UDP-N-acetylglucosamine diphosphorylase / glucose-1-phosphate thymidylyltransferase / UDP-N-acetylgalactosamine diphosphorylase / glucosamine-1-phosphate N-acetyltransferase / galactosamine-1-phosphate N-acetyltransferase: DSM1535_0040.
5. N-Acetyl-alpha-D-galactosamine 1-phosphate <=> UDP-N-acetyl-D-galactosamine. UTP + N-Acetyl-alpha-D-galactosamine 1-phosphate <=> Diphosphate + UDP-N-acetyl-D-galactosamine (R10183, EC 2.7.7.83). Catalysed by UDP-N-acetylglucosamine diphosphorylase / glucose-1-phosphate thymidylyltransferase / UDP-N-acetylgalactosamine diphosphorylase / glucosamine-1-phosphate N-acetyltransferase / galactosamine-1-phosphate N-acetyltransferase: DSM1535_0040.

## Serine biosynthesis, glycerate-3P => serine (module M00020, partly present)
1. 3-Phospho-D-glycerate <=> 3-Phosphonooxypyruvate. 3-Phospho-D-glycerate + NAD+ <=> 3-Phosphonooxypyruvate + NADH + H+ (R01513, EC 1.1.1.95). Catalysed by D-3-phosphoglycerate dehydrogenase / 2-oxoglutarate reductase: serA3 (DSM1535_0785).
2. 3-Phosphonooxypyruvate <=> O-Phospho-L-serine. Reaction R04173.
3. O-Phospho-L-serine <=> L-Serine. O-Phospho-L-serine + H2O <=> L-Serine + Orthophosphate (R00582, EC 3.1.3.3). Catalysed by phosphoserine phosphatase: DSM1535_0173.

## Polyamine biosynthesis, arginine => agmatine => putrescine => spermidine (module M00133, partly present)
1. L-Arginine <=> Agmatine. L-Arginine <=> Agmatine + CO2 (R00566, EC 4.1.1.19). Catalysed by arginine decarboxylase: DSM1535_0098.
2. Agmatine <=> Putrescine. Agmatine + H2O <=> Putrescine + Urea (R01157, EC 3.5.3.11). Catalysed by agmatinase: DSM1535_0100.
3. New starting compound: S-Adenosyl-L-methionine <=> S-Adenosylmethioninamine. Reaction R00178.
4. S-Adenosylmethioninamine + Putrescine <=> Spermidine. Reaction R01920.

## UDP-Glc biosynthesis, Glc => UDP-Glc (module M00549, partly present)
1. alpha-D-Glucose <=> alpha-D-Glucose 6-phosphate. Reaction R01786 or R02189.
2. alpha-D-Glucose 6-phosphate <=> D-Glucose 1-phosphate. D-Glucose 1-phosphate <=> alpha-D-Glucose 6-phosphate (R00959, EC 5.4.2.2). Catalysed by phosphomannomutase / phosphoglucomutase: glmM3 (DSM1535_1549).
3. D-Glucose 1-phosphate <=> UDP-glucose. UTP + D-Glucose 1-phosphate <=> Diphosphate + UDP-glucose (R00289, EC 2.7.7.9). Catalysed by UTP--glucose-1-phosphate uridylyltransferase: yngB (DSM1535_0159).

## Further reactions
  3-Oxohexanoyl-CoA <=> Butanoyl-CoA + Acetyl-CoA. Acetyl-CoA + Butanoyl-CoA <=> CoA + 3-Oxohexanoyl-CoA (R01177, EC 2.3.1.9). Catalysed by acetyl-CoA C-acetyltransferase: DSM1535_2143.
  2-Hydroxymuconate <=> gamma-Oxalocrotonate (R03966, EC 5.3.2.6). Catalysed by 4-oxalocrotonate tautomerase: DSM1535_0712, DSM1535_1714.
  2-Hydroxy-5-methyl-cis,cis-muconate <=> 2-Oxo-5-methyl-cis-muconate (R05389, EC 5.3.2.6). Catalysed by 4-oxalocrotonate tautomerase: DSM1535_0712, DSM1535_1714.
  Dolichyl phosphate <=> N-Acetyl-D-glucosaminyldiphosphodolichol. UDP-N-acetyl-alpha-D-glucosamine + Dolichyl phosphate <=> UMP + N-Acetyl-D-glucosaminyldiphosphodolichol (R05969, EC 2.7.8.15). Catalysed by UDP-N-acetylglucosamine--dolichyl-phosphate N-acetylglucosaminephosphotransferase: DSM1535_1967.
  Pyruvate <=> Phosphoenolpyruvate. ATP + Pyruvate + H2O <=> AMP + Phosphoenolpyruvate + Orthophosphate (R00199, EC 2.7.9.2). Catalysed by pyruvate, water dikinase: ppsA1 (DSM1535_0869), ppsA3 (DSM1535_2214).
  2-Oxoglutarate <=> L-Glutamate. L-Glutamate + NADP+ + H2O <=> 2-Oxoglutarate + Ammonia + NADPH + H+ (R00248, EC 1.4.1.4). Catalysed by glutamate dehydrogenase (NADP+): gdh (DSM1535_1854).
  7,8-Dihydroneopterin <=> 6-(Hydroxymethyl)-7,8-dihydropterin. 7,8-Dihydroneopterin <=> Glycolaldehyde + 6-(Hydroxymethyl)-7,8-dihydropterin (R03504, EC 4.1.2.25). Catalysed by dihydroneopterin aldolase: DSM1535_1595.
  6-(Hydroxymethyl)-7,8-dihydropterin <=> 6-Hydroxymethyl-7,8-dihydropterin diphosphate. ATP + 6-(Hydroxymethyl)-7,8-dihydropterin <=> AMP + 6-Hydroxymethyl-7,8-dihydropterin diphosphate (R03503, EC 2.7.6.3). Catalysed by 2-amino-4-hydroxy-6-hydroxymethyldihydropteridine diphosphokinase: mptE (DSM1535_0646).
  L-Methionine <=> S-Adenosyl-L-methionine. Orthophosphate + Diphosphate + S-Adenosyl-L-methionine <=> ATP + L-Methionine + H2O (R00177, EC 2.5.1.6). Catalysed by S-adenosylmethionine synthetase: mat (DSM1535_1240).
  S-Methyl-5-thio-D-ribose 1-phosphate <=> S-Methyl-5-thio-D-ribulose 1-phosphate (R04420, EC 5.3.1.23). Catalysed by methylthioribose-1-phosphate isomerase: DSM1535_0482.
  L-2-Aminoadipate <=> 2-Oxoadipate. L-2-Aminoadipate + 2-Oxoglutarate <=> 2-Oxoadipate + L-Glutamate (R01939, EC 2.6.1.39). Catalysed by 2-aminoadipate transaminase: lysN (DSM1535_0457).
  Glycine <=> L-Serine. 5,10-Methylenetetrahydrofolate + Glycine + H2O <=> Tetrahydrofolate + L-Serine (R00945, EC 2.1.2.1). Catalysed by glycine hydroxymethyltransferase: glyA (DSM1535_1234).
  2-Phosphoglycolate <=> Glycolate. 2-Phosphoglycolate + H2O <=> Glycolate + Orthophosphate (R01334, EC 3.1.3.18). Catalysed by phosphoglycolate phosphatase: DSM1535_1445; phosphoglycolate phosphatase: DSM1535_0010.
  Glyoxylate + L-Glutamate <=> 2-Oxoglutarate + Glycine. Glycine + 2-Oxoglutarate <=> Glyoxylate + L-Glutamate (R00372, EC 2.6.1.-). Catalysed by 2-aminoadipate transaminase: lysN.
  Glyoxylate <=> Glycine. L-Alanine + Glyoxylate <=> Pyruvate + Glycine (R00369, EC 2.6.1.-). Catalysed by 2-aminoadipate transaminase: lysN.
  Glycine <=> Ammonia. Glycine + Tetrahydrofolate + NAD+ <=> 5,10-Methylenetetrahydrofolate + Ammonia + CO2 + NADH + H+ (R01221, EC 1.4.1.27). Catalysed by dihydrolipoyl dehydrogenase: DSM1535_0195.
  D-Ribulose 1-phosphate <=> Glycerone phosphate. D-Ribulose 1-phosphate <=> Glycerone phosphate + Glycolaldehyde (R12696, EC 4.1.2.17). Catalysed by L-fuculose-phosphate aldolase: DSM1535_1315.
  Adenylyl-[sulfur-carrier protein] <=> Thiocarboxy-[sulfur-carrier protein]. [Enzyme]-S-sulfanylcysteine + Adenylyl-[sulfur-carrier protein] + Reduced acceptor <=> AMP + Thiocarboxy-[sulfur-carrier protein] + [Enzyme]-cysteine + Acceptor (R07461, EC 2.8.1.4). Catalysed by tRNA uracil 4-sulfurtransferase: thiI (DSM1535_2030).
  1,4-Dihydroxy-2-naphthoate + all-trans-Polyprenyl diphosphate <=> Demethylmenaquinol. all-trans-Polyprenyl diphosphate + 1,4-Dihydroxy-2-naphthoate <=> Demethylmenaquinol + Diphosphate + CO2 (R10757, EC 2.5.1.74). Catalysed by 1,4-dihydroxy-2-naphthoate polyprenyltransferase: DSM1535_0461.
  4-Hydroxy-3-polyprenylbenzoate <=> 2-Polyprenylphenol. 2-Polyprenylphenol + CO2 <=> 4-Hydroxy-3-polyprenylbenzoate (R04985, EC 4.1.1.98). Catalysed by flavin prenyltransferase: DSM1535_1745.
  N-Succinyl-2-L-amino-6-oxoheptanedioate <=> N-Succinyl-LL-2,6-diaminoheptanedioate. N-Succinyl-LL-2,6-diaminoheptanedioate + 2-Oxoglutarate <=> N-Succinyl-2-L-amino-6-oxoheptanedioate + L-Glutamate (R04475, EC 2.6.1.17). Catalysed by acetylornithine/N-succinyldiaminopimelate aminotransferase: argD, DSM1535_2262.
  Adenosyl cobyrinate a,c diamide <=> Adenosyl cobyrinate hexaamide. Adenosyl cobyrinate a,c diamide + 4 L-Glutamine + 4 ATP + 4 H2O <=> Adenosyl cobyrinate hexaamide + 4 L-Glutamate + 4 Orthophosphate + 4 ADP (R05225, EC 6.3.5.10). Catalysed by adenosylcobyric acid synthase: cobQ (DSM1535_2412).
  Adenosyl cobyrinate hexaamide <=> Adenosyl cobinamide. ATP + Adenosyl cobyrinate hexaamide + (R)-1-Aminopropan-2-ol <=> ADP + Orthophosphate + Adenosyl cobinamide (R07302, EC 6.3.1.10). Catalysed by adenosylcobinamide-phosphate synthase: DSM1535_1318.
  Adenosyl cobyrinate hexaamide <=> Adenosyl cobinamide phosphate. Adenosyl cobyrinate hexaamide + D-1-Aminopropan-2-ol O-phosphate + ATP <=> Adenosyl cobinamide phosphate + ADP + Orthophosphate (R06529, EC 6.3.1.10). Catalysed by adenosylcobinamide-phosphate synthase: DSM1535_1318.
  Adenosyl cobinamide phosphate <=> Adenosine-GDP-cobinamide. Adenosyl cobinamide phosphate + GTP <=> Adenosine-GDP-cobinamide + Diphosphate (R05222, EC 2.7.7.62). Catalysed by adenosylcobinamide-phosphate guanylyltransferase: DSM1535_0888.
  Adenosine-GDP-cobinamide + alpha-Ribazole <=> Cobamide coenzyme. Cobamide coenzyme + GMP <=> Adenosine-GDP-cobinamide + alpha-Ribazole (R05223, EC 2.7.8.26). Catalysed by adenosylcobinamide-GDP ribazoletransferase: DSM1535_0863.
  Phenylacetic acid <=> Phenylacetyl-CoA. ATP + Phenylacetic acid + CoA <=> AMP + Diphosphate + Phenylacetyl-CoA (R02539, EC 6.2.1.30). Catalysed by phenylacetate-CoA ligase: paaK1 (DSM1535_0517), paaK3 (DSM1535_1732).
  L-Formylkynurenine <=> L-Kynurenine. L-Formylkynurenine + H2O <=> Formate + L-Kynurenine (R01959, EC 3.5.1.9). Catalysed by arylformamidase: DSM1535_1333.
  L-Leucine <=> 4-Methyl-2-oxopentanoate. L-Leucine + 2-Oxoglutarate <=> 4-Methyl-2-oxopentanoate + L-Glutamate (R01090, EC 2.6.1.42). Catalysed by branched-chain amino acid aminotransferase: ilvE.
  D-Mannose 6-phosphate <=> D-Mannose 1-phosphate (R01818, EC 5.4.2.8). Catalysed by phosphomannomutase / phosphoglucomutase: glmM3.
  Oxaloacetate <=> L-Aspartate. L-Aspartate + 2-Oxoglutarate <=> Oxaloacetate + L-Glutamate (R00355, EC 2.6.1.1). Catalysed by aspartate aminotransferase: DSM1535_0454, DSM1535_0604.
  Indoleglycerol phosphate <=> Indole. Indoleglycerol phosphate <=> Indole + D-Glyceraldehyde 3-phosphate (R02340, EC 4.2.1.20). Catalysed by tryptophan synthase alpha chain: trpA; tryptophan synthase beta chain: trpB1; tryptophan synthase beta chain: trpB2.
  Nitrogen <=> Ammonia. 16 ATP + Nitrogen + 8 Reduced ferredoxin + 8 H+ + 16 H2O <=> 16 Orthophosphate + 16 ADP + 8 Oxidized ferredoxin + 2 Ammonia + Hydrogen (R05185, EC 1.18.6.1). Catalysed by nitrogenase molybdenum-iron protein alpha chain: nifD (DSM1535_1511), DSM1535_2059; nitrogenase iron protein NifH: nifH1 (DSM1535_1514), nifH2-2 (DSM1535_2061); nitrogenase molybdenum-iron protein beta chain: nifK (DSM1535_1510), DSM1535_2060.
  7,8-Dihydroneopterin 3'-triphosphate <=> 6-Carboxy-5,6,7,8-tetrahydropterin. 7,8-Dihydroneopterin 3'-triphosphate + H2O <=> 6-Carboxy-5,6,7,8-tetrahydropterin + Acetaldehyde + Triphosphate (R09959, EC 4.1.2.50). Catalysed by 6-pyruvoyltetrahydropterin/6-carboxytetrahydropterin synthase: queD (DSM1535_1041).
  6-Carboxy-5,6,7,8-tetrahydropterin <=> 7-Carboxy-7-carbaguanine. 6-Carboxy-5,6,7,8-tetrahydropterin <=> 7-Carboxy-7-carbaguanine + Ammonia (R10002, EC 4.3.99.3). Catalysed by 7-carboxy-7-deazaguanine synthase: DSM1535_1040.
  7-Carboxy-7-carbaguanine <=> 7-Cyano-7-carbaguanine. 2 ATP + Ammonia + 7-Carboxy-7-carbaguanine <=> 2 AMP + 2 Diphosphate + 7-Cyano-7-carbaguanine (R09978, EC 6.3.4.20). Catalysed by 7-cyano-7-deazaguanine synthase: queC (DSM1535_0856).
  Tetrahydrofolate + Acetyl-CoA <=> CO + 5-Methyltetrahydrofolate. Tetrahydrofolate + Acetyl-CoA <=> 5-Methyltetrahydrofolate + CoA + CO (R10243, EC 2.1.1.258, 2.3.1.169). Catalysed by acetyl-CoA decarbonylase/synthase, CODH/ACS complex subunit delta: cdhD; acetyl-CoA decarbonylase/synthase, CODH/ACS complex subunit gamma: cdhE.
  IMP <=> Inosine. IMP + H2O <=> Inosine + Orthophosphate (R01126, EC 3.1.3.5). Catalysed by 5'/3'-nucleotidase: surE (DSM1535_1339).
  AMP <=> Adenosine. AMP + H2O <=> Adenosine + Orthophosphate (R00183, EC 3.1.3.5). Catalysed by 5'/3'-nucleotidase: surE.
  S-Adenosyl-L-methionine <=> S-Adenosyl-L-homocysteine (R10404, EC 2.1.1.-). Catalysed by putative AdoMet-dependent methyltransferase: DSM1535_0213.
  7,8-Dihydroneopterin 3'-triphosphate <=> 6-Pyruvoyltetrahydropterin. 7,8-Dihydroneopterin 3'-triphosphate <=> 6-Pyruvoyltetrahydropterin + Triphosphate (R04286, EC 4.2.3.12). Catalysed by 6-pyruvoyltetrahydropterin/6-carboxytetrahydropterin synthase: queD.
  Ammonia <=> L-Glutamine. ATP + L-Glutamate + Ammonia <=> ADP + Orthophosphate + L-Glutamine (R00253, EC 6.3.1.2). Catalysed by glutamine synthetase: glnA1 (DSM1535_1532), DSM1535_2121, glnA3 (DSM1535_2342).
  L-Aspartate <=> beta-Alanine. L-Aspartate <=> beta-Alanine + CO2 (R00489, EC 4.1.1.11, 4.1.1.15). Catalysed by glutamate decarboxylase: GAD (DSM1535_0708); tyrosine decarboxylase / aspartate 1-decarboxylase: mfnA.
  O-Phospho-L-homoserine <=> L-Threonine. O-Phospho-L-homoserine + H2O <=> L-Threonine + Orthophosphate (R01466, EC 4.2.3.1). Catalysed by threonine synthase: thrC (DSM1535_0579).
  GDP-mannose <=> GDP-4-dehydro-6-deoxy-D-mannose. GDP-mannose <=> GDP-4-dehydro-6-deoxy-D-mannose + H2O (R00888, EC 4.2.1.47). Catalysed by GDPmannose 4,6-dehydratase: DSM1535_1648, DSM1535_2001.
  1D-myo-Inositol 3-phosphate <=> myo-Inositol. 1D-myo-Inositol 3-phosphate + H2O <=> myo-Inositol + Orthophosphate (R01187, EC 3.1.3.25). Catalysed by myo-inositol-1(or 4)-monophosphatase: suhB (DSM1535_0097).
  Dihydrolipoylprotein <=> Lipoylprotein. Dihydrolipoylprotein + NAD+ <=> Lipoylprotein + NADH + H+ (R03815, EC 1.8.1.4). Catalysed by dihydrolipoyl dehydrogenase: DSM1535_0195.
  UDP-alpha-D-galactose <=> UDP-glucose. UDP-glucose <=> UDP-alpha-D-galactose (R00291, EC 5.1.3.2). Catalysed by UDP-glucose 4-epimerase: galE (DSM1535_0162), DSM1535_0258, DSM1535_1999.
  2-Oxo-2,3-dihydrofuran-5-acetate <=> 3-Oxoadipate. 2-Oxo-2,3-dihydrofuran-5-acetate + H2O <=> 3-Oxoadipate (R02991, EC 3.1.1.24). Catalysed by 3-oxoadipate enol-lactonase: DSM1535_1881.
  GMP <=> Guanosine. GMP + H2O <=> Guanosine + Orthophosphate (R01227, EC 3.1.3.5). Catalysed by 5'/3'-nucleotidase: surE.
  4-Amino-5-hydroxymethyl-2-methylpyrimidine <=> 4-Amino-2-methyl-5-(phosphooxymethyl)pyrimidine. ATP + 4-Amino-5-hydroxymethyl-2-methylpyrimidine <=> ADP + 4-Amino-2-methyl-5-(phosphooxymethyl)pyrimidine (R03471, EC 2.7.1.49). Catalysed by hydroxymethylpyrimidine/phosphomethylpyrimidine kinase: DSM1535_1729.
  4-Amino-5-hydroxymethyl-2-methylpyrimidine diphosphate + 4-Methyl-5-(2-phosphooxyethyl)thiazole <=> Thiamin monophosphate. 4-Amino-5-hydroxymethyl-2-methylpyrimidine diphosphate + 4-Methyl-5-(2-phosphooxyethyl)thiazole <=> Diphosphate + Thiamin monophosphate (R03223, EC 2.5.1.3). Catalysed by thiamine-phosphate diphosphorylase: DSM1535_2218.
  L-Glutamate <=> 4-Aminobutanoate. L-Glutamate <=> 4-Aminobutanoate + CO2 (R00261, EC 4.1.1.15). Catalysed by glutamate decarboxylase: GAD.
  Phosphatidylserine <=> Phosphatidylethanolamine. Phosphatidylserine <=> Phosphatidylethanolamine + CO2 (R02055, EC 4.1.1.65). Catalysed by phosphatidylserine decarboxylase: psd (DSM1535_1590).
  L-Arogenate <=> L-Phenylalanine. L-Arogenate <=> L-Phenylalanine + H2O + CO2 (R00691, EC 4.2.1.51). Catalysed by prephenate dehydratase: pheA.
  D-Glucose 1-phosphate <=> D-Glucose 6-phosphate (R08639, EC 5.4.2.2). Catalysed by phosphomannomutase / phosphoglucomutase: glmM3.
  Hexadecanoic acid <=> Palmitoyl-CoA. ATP + Hexadecanoic acid + CoA <=> AMP + Palmitoyl-CoA + Diphosphate (R01280, EC 6.2.1.3). Catalysed by long-chain-fatty-acid---CoA ligase: DSM1535_1062.
  D-Ribose 5-phosphate <=> 5-Phospho-alpha-D-ribose 1-diphosphate. ATP + D-Ribose 5-phosphate <=> AMP + 5-Phospho-alpha-D-ribose 1-diphosphate (R01049, EC 2.7.6.1). Catalysed by ribose-phosphate pyrophosphokinase: prs (DSM1535_2402).
  ADP + Orthophosphate <=> ATP + H2O. ATP + H2O <=> ADP + Orthophosphate (R00086, EC 3.6.1.15). Catalysed by nucleoside-triphosphatase: DSM1535_0003.
  D-Ribose 5-phosphate + D-Glyceraldehyde 3-phosphate + L-Glutamine <=> Pyridoxal phosphate. D-Ribose 5-phosphate + D-Glyceraldehyde 3-phosphate + L-Glutamine <=> Pyridoxal phosphate + L-Glutamate + 3 H2O + Orthophosphate (R10089, EC 4.3.3.6). Catalysed by pyridoxal 5'-phosphate synthase pdxS subunit: pdxS1 (DSM1535_0631), pdxS3 (DSM1535_2033); pyridoxal 5'-phosphate synthase pdxT subunit: pdxT (DSM1535_0619).
  2-Oxoadipate <=> Glutaryl-CoA. 2-Oxoadipate + CoA + NAD+ <=> Glutaryl-CoA + CO2 + NADH + H+ (R01933, EC 1.2.1.-). Catalysed by dihydrolipoyl dehydrogenase: DSM1535_0195.
  L-Glutamate <=> L-Glutamine. L-Glutamine + H2O <=> L-Glutamate + Ammonia (R00256, EC 3.5.1.2, 6.3.5.5). Catalysed by carbamoyl-phosphate synthase large subunit: carB; carbamoyl-phosphate synthase small subunit: carA; phosphoribosylformylglycinamidine synthase subunit PurQ / glutaminase: purQ.
  2-Oxoglutaramate <=> 2-Oxoglutarate. 2-Oxoglutaramate + H2O <=> 2-Oxoglutarate + Ammonia (R00269, EC 3.5.1.3). Catalysed by omega-amidase: Nit2 (DSM1535_1908).
  (4R)-4-Hydroxy-2-oxoglutarate <=> L-erythro-4-Hydroxyglutamate. L-erythro-4-Hydroxyglutamate + 2-Oxoglutarate <=> (4R)-4-Hydroxy-2-oxoglutarate + L-Glutamate (R05052, EC 2.6.1.1). Catalysed by aspartate aminotransferase: DSM1535_0454, DSM1535_0604.
  Ammonia <=> Hydroxylamine. Ammonia + NAD+ + H2O <=> Hydroxylamine + NADH + H+ (R00143, EC 1.7.99.1). Catalysed by hydroxylamine reductase: hcp (DSM1535_1570).
  Acetate <=> Acetyl-CoA. ATP + Acetate + CoA <=> ADP + Acetyl-CoA + Orthophosphate (R00229, EC 6.2.1.13). Catalysed by acetate---CoA ligase (ADP-forming): DSM1535_0359.
  Acetate <=> Acetyl adenylate. ATP + Acetate <=> Diphosphate + Acetyl adenylate (R00316, EC 6.2.1.1). Catalysed by acetyl-CoA synthetase: acsA1, acsA3, Acsm5, acsA5.
  Acetyl adenylate <=> Acetyl-CoA. Acetyl adenylate + CoA <=> AMP + Acetyl-CoA (R00236, EC 6.2.1.1). Catalysed by acetyl-CoA synthetase: acsA1, acsA3, Acsm5, acsA5.
  Pyruvate <=> L-Cysteine. L-Cysteine + H2O <=> Hydrogen sulfide + Pyruvate + Ammonia (R00782, EC 4.4.1.13). Catalysed by cysteine-S-conjugate beta-lyase: DSM1535_2052.
  L-Cystine <=> Thiocysteine. L-Cystine + H2O <=> Pyruvate + Ammonia + Thiocysteine (R02408, EC 4.4.1.13). Catalysed by cysteine-S-conjugate beta-lyase: DSM1535_2052.
  L-Cysteate <=> 3-Sulfopyruvate. L-Cysteate + 2-Oxoglutarate <=> 3-Sulfopyruvate + L-Glutamate (R02433, EC 2.6.1.1). Catalysed by aspartate aminotransferase: DSM1535_0454, DSM1535_0604.
  3-Sulfinylpyruvate <=> 3-Sulfino-L-alanine. 3-Sulfino-L-alanine + 2-Oxoglutarate <=> 3-Sulfinylpyruvate + L-Glutamate (R02619, EC 2.6.1.1). Catalysed by aspartate aminotransferase: DSM1535_0454, DSM1535_0604.
  L-Cysteine + [Enzyme]-cysteine <=> [Enzyme]-S-sulfanylcysteine. [Enzyme]-cysteine + L-Cysteine <=> [Enzyme]-S-sulfanylcysteine + L-Alanine (R07460, EC 2.8.1.7). Catalysed by cysteine desulfurase: DSM1535_2038, iscS1 (DSM1535_2040), iscS3 (DSM1535_2051).
  3-Sulfino-L-alanine <=> Hypotaurine. 3-Sulfino-L-alanine <=> Hypotaurine + CO2 (R02466, EC 4.1.1.15). Catalysed by glutamate decarboxylase: GAD.
  Taurine <=> L-Cysteate. L-Cysteate <=> Taurine + CO2 (R01682, EC 4.1.1.15). Catalysed by glutamate decarboxylase: GAD.
  Mercaptopyruvate <=> L-Cysteine. L-Cysteine + 2-Oxoglutarate <=> Mercaptopyruvate + Glutamate (R00896, EC 2.6.1.1). Catalysed by aspartate aminotransferase: DSM1535_0454, DSM1535_0604.
  Phosphoenolpyruvate <=> Enolpyruvoyl-2-diphospho-5'-guanosine. Phosphoenolpyruvate + GTP <=> Enolpyruvoyl-2-diphospho-5'-guanosine + Diphosphate (R12646, EC 2.7.7.105). Catalysed by 2-phospho-L-lactate/phosphoenolpyruvate guanylyltransferase: cofC.
  Enolpyruvoyl-2-diphospho-5'-guanosine <=> Dehydro coenzyme F420-0. Enolpyruvoyl-2-diphospho-5'-guanosine + 7,8-Didemethyl-8-hydroxy-5-deazariboflavin <=> GMP + Dehydro coenzyme F420-0 (R12648, EC 2.7.8.28). Catalysed by LPPG:FO 2-phospho-L-lactate transferase: cofD.
  2-Oxoglutarate <=> Succinyl-CoA. 2-Oxoglutarate + CoA + NAD+ <=> Succinyl-CoA + CO2 + NADH + H+ (R08549, EC 1.2.1.105). Catalysed by dihydrolipoyl dehydrogenase: DSM1535_0195.
  D-Glutamate <=> D-Glutamine. D-Glutamine + H2O <=> D-Glutamate + Ammonia (R01579, EC 3.5.1.2). Catalysed by phosphoribosylformylglycinamidine synthase subunit PurQ / glutaminase: purQ.
  5'-Methylthioadenosine <=> 5'-S-Methyl-5'-thioinosine. 5'-Methylthioadenosine + H2O <=> 5'-S-Methyl-5'-thioinosine + Ammonia (R09660, EC 3.5.4.31). Catalysed by 5-methylthioadenosine/S-adenosylhomocysteine deaminase: mtaD (DSM1535_1444).
  5'-S-Methyl-5'-thioinosine <=> S-Methyl-5-thio-D-ribose 1-phosphate. 5'-S-Methyl-5'-thioinosine + Orthophosphate <=> Hypoxanthine + S-Methyl-5-thio-D-ribose 1-phosphate (R09668, EC 2.4.2.44). Catalysed by 5'-methylthioinosine phosphorylase: DSM1535_0638.
  L-Phenylalanine <=> 2-Phenylacetamide. L-Phenylalanine + Oxygen <=> 2-Phenylacetamide + CO2 (R00698, EC 1.11.1.21). Catalysed by catalase-peroxidase: katG (DSM1535_1013).
  4-Coumaryl alcohol <=> p-Hydroxyphenyl lignin (R04007, EC 1.11.1.21). Catalysed by catalase-peroxidase: katG.
